Polyamine Metabolism in Bacillus subtilis subsp. subtilis str. 168
Subsystem of Bacillus subtilis subsp. subtilis str. 168 SEED model (ModelSEED/ProjectNotebooks), a genome-scale metabolic model of Bacillus subtilis subsp. subtilis str. 168. It holds 5 reactions and 6 genes.

1. L-Arginine carboxy-lyase (rxn00405), EC 4.1.1.19
   L-Arginine + H+ => CO2 + Agmatine  (cytosol)
   Genes: (peg.1465) or (peg.27)

2. Agmatine amidinohydrolase (rxn00858), EC 3.5.3.11
   H2O + Agmatine <=> Urea + Putrescine  (cytosol)
   Genes: peg.3755

3. S-Adenosylmethioninamine:putrescine 3-aminopropyltransferase (rxn01406), EC 2.5.1.16
   Putrescine + S-Adenosylmethioninamine <=> H+ + 5-Methylthioadenosine + Spermidine  (cytosol)
   Genes: peg.3756

4. Methylthioadenosine methylthioribohydrolase (rxn01021), EC 3.2.2.9
   H2O + 5-Methylthioadenosine <=> Adenine + 5-Methylthio-D-ribose  (cytosol)
   Genes: peg.2730

5. S-Adenosyl-L-methionine carboxy-lyase (rxn00127), EC 4.1.1.50
   S-Adenosyl-L-methionine + H+ => CO2 + S-Adenosylmethioninamine  (cytosol)
   Genes: peg.2904

Genes: peg.1465, peg.27, peg.3756, peg.2904, peg.2730, peg.3755